Glycine, serine and threonine metabolism - Brucella melitensis M5-90
KEGG pathway bmg00260
Organism: Brucella melitensis M5-90 (Prokaryotes > Bacteria > Alphaproteobacteria > Brucella)
The steps and any description are KEGG's general ones. This genome's genes are matched to them by orthology.
Class: Metabolism > Amino acid metabolism

Threonine biosynthesis, aspartate => homoserine => threonine (module M00018, complete in this genome)
(1) L-Aspartate => 4-Phospho-L-aspartate. ATP + L-Aspartate <=> ADP + 4-Phospho-L-aspartate (R00480, EC 2.7.2.4). Catalysed by aspartate kinase: BM590_A1858.
(2) 4-Phospho-L-aspartate => L-Aspartate 4-semialdehyde. L-Aspartate 4-semialdehyde + Orthophosphate + NADP+ <=> 4-Phospho-L-aspartate + NADPH + H+ (R02291, EC 1.2.1.11). Catalysed by aspartate-semialdehyde dehydrogenase: BM590_B0849.
(3) L-Aspartate 4-semialdehyde <=> L-Homoserine. L-Homoserine + NAD+ <=> L-Aspartate 4-semialdehyde + NADH + H+ (R01773, EC 1.1.1.3). Catalysed by homoserine dehydrogenase: BM590_A1277. Alternatively: L-Homoserine + NADP+ <=> L-Aspartate 4-semialdehyde + NADPH + H+ (R01775, EC 1.1.1.3). Catalysed by homoserine dehydrogenase: BM590_A1277.
(4) L-Homoserine => O-Phospho-L-homoserine. ATP + L-Homoserine <=> ADP + O-Phospho-L-homoserine (R01771, EC 2.7.1.39). Catalysed by homoserine kinase type II: BM590_A0494.
(5) O-Phospho-L-homoserine => L-Threonine. O-Phospho-L-homoserine + H2O <=> L-Threonine + Orthophosphate (R01466, EC 4.2.3.1). Catalysed by threonine synthase: BM590_A0502.

Serine biosynthesis, glycerate-3P => serine (module M00020, complete in this genome)
(1) 3-Phospho-D-glycerate <=> 3-Phosphonooxypyruvate. 3-Phospho-D-glycerate + NAD+ <=> 3-Phosphonooxypyruvate + NADH + H+ (R01513, EC 1.1.1.95). Catalysed by D-3-phosphoglycerate dehydrogenase / 2-oxoglutarate reductase: BM590_A1677, BM590_B0430.
(2) 3-Phosphonooxypyruvate <=> O-Phospho-L-serine. O-Phospho-L-serine + 2-Oxoglutarate <=> 3-Phosphonooxypyruvate + L-Glutamate (R04173, EC 2.6.1.52). Catalysed by phosphoserine aminotransferase: BM590_A1679.
(3) O-Phospho-L-serine => L-Serine. O-Phospho-L-serine + H2O <=> L-Serine + Orthophosphate (R00582, EC 3.1.3.3). Catalysed by phosphoserine phosphatase: BM590_A1392.

Betaine biosynthesis, choline => betaine (module M00555, complete in this genome)
(1) Choline => Betaine aldehyde. Choline + Acceptor <=> Betaine aldehyde + Reduced acceptor (R01025, EC 1.1.99.1). Catalysed by choline dehydrogenase: BM590_A0565.
(2) Betaine aldehyde => Betaine. Betaine aldehyde + NAD+ + H2O <=> Betaine + NADH + 2 H+ (R02565, EC 1.2.1.8). Catalysed by betaine-aldehyde dehydrogenase: BM590_A0564. Alternatively: Betaine aldehyde + NADP+ + H2O <=> Betaine + NADPH + 2 H+ (R02566, EC 1.2.1.8). Catalysed by betaine-aldehyde dehydrogenase: BM590_A0564.

Glycine cleavage system (module M00621, complete in this genome)
(1) Glycine + Lipoylprotein <=> [Protein]-S8-aminomethyldihydrolipoyllysine + CO2 (R03425, EC 1.4.4.2). Catalysed by glycine cleavage system P protein (glycine dehydrogenase): gcvP (BM590_B0691).
(2) [Protein]-S8-aminomethyldihydrolipoyllysine + Tetrahydrofolate <=> Dihydrolipoylprotein + 5,10-Methylenetetrahydrofolate + Ammonia (R04125, EC 2.1.2.10). Catalysed by glycine cleavage system T protein (aminomethyltransferase): gcvT (BM590_B0693).
(3) Dihydrolipoylprotein => Lipoylprotein. Dihydrolipoylprotein + NAD+ <=> Lipoylprotein + NADH + H+ (R03815, EC 1.8.1.4). Catalysed by dihydrolipoyl dehydrogenase: BM590_A1124, BM590_A1905, lpdA (BM590_B0499).
(4) From the substrate of step 2: Glycine + Tetrahydrofolate => Ammonia + 5,10-Methylenetetrahydrofolate. Glycine + Tetrahydrofolate + NAD+ <=> 5,10-Methylenetetrahydrofolate + Ammonia + CO2 + NADH + H+ (R01221, EC 1.4.1.27). Catalysed by glycine cleavage system P protein (glycine dehydrogenase): gcvP; dihydrolipoyl dehydrogenase: BM590_A1124, BM590_A1905, lpdA; glycine cleavage system T protein (aminomethyltransferase): gcvT; glycine cleavage system H protein: gcvH (BM590_B0692).

Betaine degradation, bacteria, betaine => pyruvate (module M00975, partly present)
(1) Betaine => N,N-Dimethylglycine. Betaine + NADH + H+ + Oxygen <=> N,N-Dimethylglycine + NAD+ + Formaldehyde + H2O (R13016, EC 1.14.13.251). Catalysed by glycine betaine monooxygenase A: BM590_A1461; glycine betaine monooxygenase B: BM590_A1462.
(2) N,N-Dimethylglycine => Sarcosine. Reaction R01564 or R01565 or R13028. No gene is listed for this step.
(3) Sarcosine => Glycine. Sarcosine + H2O + Oxygen <=> Glycine + Formaldehyde + Hydrogen peroxide (R00610, EC 1.5.3.1). Catalysed by sarcosine oxidase, subunit alpha: BM590_A0238; sarcosine oxidase, subunit beta: BM590_A0236; sarcosine oxidase, subunit delta: BM590_A0237; sarcosine oxidase, subunit gamma: BM590_A0239. Alternatively: Sarcosine + Tetrahydrofolate + Oxygen <=> Glycine + 5,10-Methylenetetrahydrofolate + Hydrogen peroxide (R12967, EC 1.5.3.24). Catalysed by sarcosine oxidase, subunit alpha: BM590_A0238; sarcosine oxidase, subunit beta: BM590_A0236; sarcosine oxidase, subunit delta: BM590_A0237; sarcosine oxidase, subunit gamma: BM590_A0239.
(4) Glycine <=> L-Serine. 5,10-Methylenetetrahydrofolate + Glycine + H2O <=> Tetrahydrofolate + L-Serine (R00945, EC 2.1.2.1). Catalysed by glycine hydroxymethyltransferase: BM590_A0774.
(5) L-Serine => Pyruvate. L-Serine <=> Pyruvate + Ammonia (R00220, EC 4.3.1.17, 4.3.1.19). Catalysed by L-serine dehydratase: BM590_A1174; threonine dehydratase: BM590_A1049.

Further reactions
* L-Threonine <=> Glycine. L-Threonine <=> Glycine + Acetaldehyde (R00751, EC 4.1.2.48). Catalysed by threonine aldolase: BM590_B0053.
* Glycine => 5-Aminolevulinate. Succinyl-CoA + Glycine <=> 5-Aminolevulinate + CoA + CO2 (R00830, EC 2.3.1.37). Catalysed by 5-aminolevulinate synthase: BM590_A0347.
* Glycine <=> L-Allothreonine. L-Allothreonine <=> Glycine + Acetaldehyde (R06171, EC 4.1.2.48). Catalysed by threonine aldolase: BM590_B0053.
* L-Threonine => 2-Oxobutanoate. L-Threonine <=> 2-Oxobutanoate + Ammonia (R00996, EC 4.3.1.19). Catalysed by threonine dehydratase: BM590_A1049.
* L-Serine => Phosphatidylserine. CDP-diacylglycerol + L-Serine <=> CMP + Phosphatidylserine (R01800, EC 2.7.8.8). Catalysed by CDP-diacylglycerol---serine O-phosphatidyltransferase: BM590_A0464.
* L-Serine => L-Tryptophan. L-Serine + Indoleglycerol phosphate <=> L-Tryptophan + D-Glyceraldehyde 3-phosphate + H2O (R02722, EC 4.2.1.20). Catalysed by tryptophan synthase alpha chain: BM590_A2092; tryptophan synthase beta chain: BM590_A2094.
* D-Glycerate <=> Hydroxypyruvate. D-Glycerate + NAD+ <=> Hydroxypyruvate + NADH + H+ (R01388, EC 1.1.1.81). Catalysed by glyoxylate/hydroxypyruvate reductase: BM590_A0005.
* D-Glycerate <=> Hydroxypyruvate. D-Glycerate + NADP+ <=> Hydroxypyruvate + NADPH + H+ (R01392, EC 1.1.1.79, 1.1.1.81). Catalysed by glyoxylate/hydroxypyruvate reductase: BM590_A0005.
* D-Glycerate => 2-Phospho-D-glycerate. D-Glycerate + ATP <=> 2-Phospho-D-glycerate + ADP (R08572, EC 2.7.1.165). Catalysed by glycerate 2-kinase: BM590_A0382.
* 2-Phospho-D-glycerate <=> 3-Phospho-D-glycerate (R01518, EC 5.4.2.11). Catalysed by 2,3-bisphosphoglycerate-dependent phosphoglycerate mutase: BM590_B1026.

Modules complete in this genome
* Serine biosynthesis, glycerate-3P => serine (M00020)
* Threonine biosynthesis, aspartate => homoserine => threonine (M00018)
* Betaine biosynthesis, choline => betaine (M00555)
* Glycine cleavage system (M00621)
